# De Novo Triacylglycerol Biosynthesis TG(18:0/20:4(5Z,8Z,11Z,14Z)/22:2(13Z,16Z)) (SMP0066024, PW067034)

Organism: Mus musculus
Category: Metabolite Pathway / Metabolic
Propagated by homology from SMP0018638

## Reactions
1. NADH + Dihydroxyacetone phosphate + Hydrogen Ion => NAD + Glycerol 3-phosphate; catalyst: Glycerol-3-phosphate dehydrogenase [NAD(+)], cytoplasmic (Gpd1)
2. Stearoyl-CoA + Glycerol 3-phosphate => Coenzyme A + LPA(18:0/0:0); catalyst: Glycerol-3-phosphate acyltransferase 1, mitochondrial (Gpam)
3. Transport: LPA(18:0/0:0) [Mitochondrial Outer Membrane] => LPA(18:0/0:0) [Endoplasmic Reticulum Membrane]
4. LPA(18:0/0:0) + Arachidonyl-CoA => Coenzyme A + PA(18:0/20:4(5Z,8Z,11Z,14Z)); catalyst: 1-acyl-sn-glycerol-3-phosphate acyltransferase beta (Agpat2)
5. Water + PA(18:0/20:4(5Z,8Z,11Z,14Z)) => DG(18:0/20:4(5Z,8Z,11Z,14Z)/0:0) + Phosphate; catalyst: Phosphatidate phosphatase LPIN1 (Lpin1)
6. DG(18:0/20:4(5Z,8Z,11Z,14Z)/0:0) + Docosadienoyl-CoA => Coenzyme A + TG(18:0/20:4(5Z,8Z,11Z,14Z)/22:2(13Z,16Z)); catalyst: Diacylglycerol O-acyltransferase 1 (Dgat1)

## Linked pathways
Glycolysis via Dihydroxyacetone phosphate

## Proteins
Diacylglycerol O-acyltransferase 1 (Dgat1, Q9Z2A7); Glycerol-3-phosphate acyltransferase 1, mitochondrial (Gpam, Q61586); Phosphatidate phosphatase LPIN1 (Lpin1, Q91ZP3); 1-acyl-sn-glycerol-3-phosphate acyltransferase beta (Agpat2, Q8K3K7); Glycerol-3-phosphate dehydrogenase [NAD(+)], cytoplasmic (Gpd1, P13707)

## Metabolites
Arachidonyl-CoA; Coenzyme A; DG(18:0/20:4(5Z,8Z,11Z,14Z)/0:0); Dihydroxyacetone phosphate; Docosadienoyl-CoA; Glycerol 3-phosphate; Hydrogen Ion; LPA(18:0/0:0); NAD; NADH; PA(18:0/20:4(5Z,8Z,11Z,14Z)); Phosphate; Stearoyl-CoA; TG(18:0/20:4(5Z,8Z,11Z,14Z)/22:2(13Z,16Z)); Water

## Summary
A triglyceride (TG, triacylglycerol, TAG, or triacylglyceride) is an ester derived from glycerol and three fatty acids. Triglycerides are the main constituents of body fat in humans and other animals, as well as vegetable fat. They are also present in the blood to enable the bidirectional transference of adipose fat and blood glucose from the liver, and are a major component of human skin oils (Wikipedia). De novo biosynthesis of triglycerides is also known as the phosphatidic acid pathway, and it is mainly associated with the liver and adipose tissue. All membrane-localized enzymes are coloured dark green in the image. First, dihydroxyacetone phosphate (or glycerone phosphate) from glycolysis is used by the cytosolic enzyme glycerol-3-phosphate dehydrogenase [NAD(+)] to synthesize sn-glycerol 3-phosphate. Second, the mitochondrial outer membrane enzyme glycerol-3-phosphate acyltransferase esterifies an acyl-group to the sn-1 position of sn-glycerol 3-phosphate to form 1-acyl-sn-glycerol 3-phosphate (lysophosphatidic acid or LPA). The next three steps are localized to the endoplasmic reticulum membrane. The enzyme 1-acyl-sn-glycerol-3-phosphate acyltransferase converts LPA into phosphatidic acid (1,2-diacyl-sn-glycerol 3-phosphate) by esterifying an acyl-group to the sn-2 position of the glycerol backbone. Next, magnesium-dependent phosphatidate phosphatase catalyzes the conversion of phosphatidic acid into diacylglycerol. Last, the enzyme diacylglycerol O-acyltransferase synthesizes triacylglycerol from diacylglycerol and a fatty acyl-CoA.

## References
PMID 8944226, PMID 3027100, PMID 3755721, PMID 3015943, PMID 11792863, PMID 11138012, PMID 16141072